AGORA2 Helicobacter pylori A45: Nucleotide interconversion
Organism: Helicobacter pylori A45
53 reactions and 29 genes.
Reactions are grouped by the subsystem they have in other AGORA2 strains.

- 2,3-cyclic UMP(1-) + H2O → 3-UMP(2-) + H+ in the cytoplasm. 2,3-Cyclic UMP 3-nucleotidohydrolase (EC 3.1.4.16), encoded by WP_001916787.1 or C528_RS11415.
- 2,3-Cyclic CMP + H2O → 3-cmp + H+ in the cytoplasm. 2,3-Cyclic CMP 3-nucleotidohydrolase (EC 3.1.4.16), encoded by C528_RS11415 or WP_001916787.1.
- 2,3-Cyclic AMP + H2O → 3-AMP(2-) + H+ in the cytoplasm. 2,3-Cyclic AMP 3-nucleotidohydrolase (EC 3.1.4.16), encoded by WP_001916787.1 or C528_RS11415.
- 2,3-Cyclic GMP + H2O → 3-GMP + H+ in the cytoplasm. 2,3-Cyclic GMP 3-nucleotidohydrolase (EC 3.1.4.16), encoded by C528_RS11415 or WP_001916787.1.
- AMP + ATP ⇌ 2 ADP in the cytoplasm. Adenylate Kinase (EC 2.7.4.3), encoded by 1231719.3.245_17.peg.
- AMP + triphosphate(5-) ⇌ ADP + Diphosphate in the cytoplasm. adenylate kinase (Inorganic triphosphate) (EC 2.7.4.3), encoded by C528_RS10145 or WP_001916580.1.
- AMP + GTP ⇌ ADP + GDP in the cytoplasm. Adentylate Kinase (GTP) (EC 2.7.4.10, 2.7.4.4), encoded by 1231719.3.245_17.peg.
- Adenosine + ATP → ADP + AMP + H+ in the cytoplasm. Adenosine Kinase (EC 2.7.1.20, 2.7.1.74), encoded by WP_001916399.1 or C528_RS09110.
- P(1),P(4)-bis(5-adenosyl) tetraphosphate(4-) + H2O → 2 ADP + 2 H+ in the cytoplasm. Ap4A hydrolase (EC 3.6.1.41), encoded by WP_001916649.1.
- H2O + adenosine 3,5-bismonophosphate(4-) → AMP + phosphate in the cytoplasm. 3, 5-Bisphosphate Nucleotidase (EC 3.1.3.7, 3.1.3.97), no gene assigned.
- ATP + CMP ⇌ ADP + CDP in the cytoplasm. Cytidylate Kinase (CMP) (EC 2.7.4.14, 2.7.4.25), no gene assigned.
- AMP + CTP ⇌ ADP + CDP in the cytoplasm. adenylate kinase (CTP), encoded by 1231719.3.245_17.peg.
- ATP + CDP ⇌ ADP + CTP in the cytoplasm. Nucleoside-Diphosphate Kinase (ATP:CDP) (EC 2.7.4.6), encoded by C528_RS11025 or WP_000813744.1.
- CTP + H2O + H+ → Ammonium + UTP in the cytoplasm. dCTP deaminase (EC 3.5.4.13), encoded by WP_000523102.1 or C528_RS14080.
- ATP + Ammonium + UTP → ADP + CTP + 2 H+ + phosphate in the cytoplasm. CTP Synthase (NH3) (EC 6.3.4.2), encoded by C528_RS12350.
- ATP + UDP ⇌ ADP + UTP in the cytoplasm. Nucleoside-Diphosphate Kinase (ATP:UDP) (EC 2.7.4.6), encoded by 1231719.3.433_16.peg.
- AMP + UTP ⇌ ADP + UDP in the cytoplasm. Uridine triphosphate:AMP phosphotransferase (EC 2.7.4.10), encoded by 1231719.3.245_17.peg.
- CDP + Reduced thioredoxin → dCDP + H2O + Oxidized thioredoxin in the cytoplasm. Ribonucleoside-Diphosphate Reductase (CDP) (EC 1.17.4.1), encoded by C528_RS16695 or C528_RS09845.
- AMP + dCTP ⇌ ADP + dCDP in the cytoplasm. adenylate kinase (dCTP), encoded by 1231719.3.245_17.peg.
- ATP + dCDP ⇌ ADP + dCTP in the cytoplasm. Nucleoside-Diphosphate Kinase (ATP:dCDP) (EC 2.7.4.6), encoded by C528_RS11025 or WP_000813744.1.
- dCTP + H2O + H+ → dUTP + Ammonium in the cytoplasm. dCTP deaminase (EC 3.5.4.13), encoded by C528_RS14080 or WP_000523102.1.
- AMP + dUTP ⇌ ADP + dUDP in the cytoplasm. adenylate kinase (dUTP), encoded by 1231719.3.245_17.peg.
- ATP + dUDP ⇌ ADP + dUTP in the cytoplasm. Nucleoside-Diphosphate Kinase (ATP:dUDP) (EC 2.7.4.6), encoded by C528_RS11025 or WP_000813744.1.
- ATP + dUMP ⇌ ADP + dUDP in the cytoplasm. ATP:dUMP Phosphotransferase (EC 3.2.1.18), encoded by gmk [WP_000551231.1] or C528_RS12455 or WP_001917085.1.
- ATP + dGMP ⇌ ADP + dGDP in the cytoplasm. Deoxyguanylate Kinase (dGMP:ATP) (EC 2.7.4.12, 2.7.4.13, 2.7.4.8), encoded by gmk [WP_000551231.1] or C528_RS12455 or C528_RS12455 or gmk [WP_000551231.1].
- AMP + dGTP ⇌ ADP + dGDP in the cytoplasm. adenylate kinase (dGTP), encoded by 1231719.3.245_17.peg.
- ATP + dGDP ⇌ ADP + dGTP in the cytoplasm. Nucleoside-Diphosphate Kinase (ATP:dGDP) (EC 2.7.4.6), encoded by C528_RS11025 or WP_000813744.1.
- Deoxyuridine + phosphate ⇌ 2-Deoxy-D-ribose 1-phosphate + uracil in the cytoplasm. Deoxyuridine Phosphorylase (EC 2.4.2.1, 2.4.2.2, 2.4.2.3, 2.4.2.4), encoded by C528_RS15080 or WP_001917389.1 or WP_001917142.1.
- ATP + GDP ⇌ ADP + GTP in the cytoplasm. Nucleoside-Diphosphate Kinase (ATP:GDP) (EC 2.7.4.6), encoded by C528_RS11025 or WP_000813744.1.
- ATP + dIDP ⇌ ADP + dITP(4-) in the cytoplasm. Nucleoside-Diphosphate Kinase (ATP:DIDP) (EC 2.7.4.6), encoded by WP_000813744.1.
- ATP + IDP(3-) ⇌ ADP + ITP(3-) in the cytoplasm. Nucleoside-Diphosphate Kinase (ATP:IDP) (EC 2.7.4.6), encoded by C528_RS11025 or WP_000813744.1.
- ATP + Nucleoside phosphate ⇌ ADP + Nucleoside diphosphate in the cytoplasm. ATP:nucleoside-phosphate phosphotransferase, encoded by C528_RS12455 or gmk [WP_000551231.1].
- H2O + Guanosine 3,5-bis(diphosphate) → GDP + Diphosphate in the cytoplasm. guanosine-3,5-bis(diphosphate) 3-diphosphatase (EC 3.1.7.2), encoded by C528_RS09390.
- Adenosine + phosphate ⇌ Adenine + alpha-D-Ribose 1-phosphate in the cytoplasm. Purine-Nucleoside Phosphorylase (Adenosine) (EC 2.4.2.1), encoded by C528_RS15080 or WP_001917389.1 or WP_001917142.1.
- phosphate + xanthosine ⇌ alpha-D-Ribose 1-phosphate + Xanthine in the cytoplasm. Purine-Nucleoside Phosphorylase (Xanthosine) (EC 2.4.2.-, 2.4.2.1), encoded by C528_RS15080 or WP_001917142.1 or WP_001917389.1.
- ADP + Reduced thioredoxin → dADP + H2O + Oxidized thioredoxin in the cytoplasm. Ribonucleoside-Diphosphate Reductase (ADP) (EC 1.17.4.1), encoded by C528_RS16695 or C528_RS09845.
- AMP + dATP ⇌ ADP + dADP in the cytoplasm. adenylate kinase (dATP), encoded by 1231719.3.245_17.peg.
- dATP + GMP ⇌ dADP + GDP in the cytoplasm. guanylate kinase (GMPdATP) (EC 2.7.4.8), encoded by gmk [WP_000551231.1] or C528_RS12455.
- ATP + dADP ⇌ ADP + dATP in the cytoplasm. Nucleoside-Diphosphate Kinase (ATP:dADP) (EC 2.7.4.6), encoded by C528_RS11025 or WP_000813744.1.
- ATP + dAMP(2-) ⇌ ADP + dADP in the cytoplasm. ATP:AMP Phosphotransferase Ec:2.7.4.11, encoded by WP_001916580.1 or C528_RS10145.
- GDP + Reduced thioredoxin → dGDP + H2O + Oxidized thioredoxin in the cytoplasm. Ribonucleoside-Diphosphate Reductase (GDP) (EC 1.17.4.1), encoded by C528_RS16695 or C528_RS09845.
- Reduced thioredoxin + UDP → dUDP + H2O + Oxidized thioredoxin in the cytoplasm. Ribonucleoside-Diphosphate Reductase (UDP) (EC 1.17.4.1), encoded by C528_RS16695 or C528_RS09845.
- ATP + H+ + sulfate → 5-adenylyl sulfate(2-) + Diphosphate in the cytoplasm. Sulfate Adenylyltransferase (EC 2.7.7.4), encoded by 1231719.3.37_11.peg.
- dUMP + 5,10-Methylenetetrahydrofolate → 7,8-Dihydrofolate + dTMP in the cytoplasm. Thymidylate Synthase (EC 2.1.1.45), no gene assigned.
- ATP + dTMP → ADP + dTDP in the cytoplasm. DTMP Kinase (EC 2.7.4.12, 2.7.4.13, 2.7.4.9), encoded by C528_RS13185 or WP_001917085.1.
- AMP + dTTP ⇌ ADP + dTDP in the cytoplasm. adenylate kinase (dTTP), encoded by 1231719.3.245_17.peg.
- ATP + dTDP ⇌ ADP + dTTP in the cytoplasm. Nucleoside-Diphosphate Kinase (ATP:dTDP) (EC 2.7.4.6), encoded by C528_RS11025 or WP_000813744.1.
- ATP + UMP ⇌ ADP + UDP in the cytoplasm. UMP Kinase (EC 2.7.4.14, 2.7.4.22, 2.7.4.4), encoded by WP_001916580.1 or C528_RS10145 or C528_RS12455 or gmk [WP_000551231.1].
- L-aspartate + GTP + IMP → N6-(1,2-Dicarboxyethyl)-AMP + GDP + 2 H+ + phosphate in the cytoplasm. Adenylosuccinate Synthase (EC 6.3.4.4), encoded by 1231719.3.1502.peg.
- ATP + GMP ⇌ ADP + GDP in the cytoplasm. Guanylate Kinase (GMP:ATP) (EC 2.7.4.8), encoded by C528_RS12455 or gmk [WP_000551231.1] or gmk [WP_000551231.1] or C528_RS12455.
- GMP + 2 H+ + NADPH → IMP + NADP+ + Ammonium in the cytoplasm. GMP Reductase (EC 1.7.1.7), encoded by 1231719.3.1425.peg.
- H2O + IMP + NAD+ → H+ + NADH + Xanthosine 5-phosphate in the cytoplasm. IMP Dehydrogenase (EC 1.1.1.205), encoded by 1231719.3.1123_19.peg.
- ATP + L-glutamine + H2O + Xanthosine 5-phosphate → AMP + L-glutamate + GMP + 2 H+ + Diphosphate in the cytoplasm. GMP Synthase (EC 6.3.5.2), encoded by 1231719.3.20_17.peg.